CoA synthesis in Blautia nov ERR1022302
Subsystem of AGORA2 Blautia nov ERR1022302, a genome-scale metabolic model of Blautia nov ERR1022302, version 2.01. It holds 8 reactions and 9 genes.

reaction | equation | compartment | EC | gene rule | PMID
ACPS1: acyl-carrier protein synthase | apoprotein + CoA => acyl carrier protein + H+ + adenosine 3,5-bismonophosphate(4-) | cytosol | 2.7.8.7 | - | -
DPRr: 2 dehydropantoate 2 reductase | 2-Dehydropantoate + H+ + NADPH <=> NADP+ + (R)-Pantoate | cytosol | 1.1.1.169 | ERR1022302.contigs.RAST.CDS.3683 or (ERR1022302.contigs.RAST.CDS.1384 or ERR1022302.contigs.RAST.CDS.3408 or ERR1022302.contigs.RAST.CDS.3407 or ERR1022302.contigs.RAST.CDS.1682) | -
PNTK: Pantothenate Kinase | ATP + (R)-Pantothenate => D-4-Phosphopantothenate + ADP + H+ | cytosol | 2.7.1.33 | ERR1022302.contigs.RAST.CDS.1586 | -
PPNCL3: Phosphopantothenate-Cysteine Ligase | D-4-Phosphopantothenate + ATP + L-cysteine => N-((R)-4-Phosphopantothenoyl)-L-cysteine + AMP + H+ + Diphosphate | cytosol | 6.3.2.-, 6.3.2.5 | ERR1022302.contigs.RAST.CDS.1588 | -
PPCDC: Phosphopantothenoylcysteine Decarboxylase | N-((R)-4-Phosphopantothenoyl)-L-cysteine + H+ => CO2 + Pantetheine 4-phosphate | cytosol | 4.1.1.36 | ERR1022302.contigs.RAST.CDS.1588 and ERR1022302.contigs.RAST.CDS.1588 | -
PTPAT: Phosphopantetheine Adenylyltransferase (Ec 2.7.7.3) | ATP + H+ + Pantetheine 4-phosphate => Dephospho-CoA + Diphosphate | cytosol | - | ERR1022302.contigs.RAST.CDS.826 | -
DPCOAK: Dephospho Coenzyme A Kinase | ATP + Dephospho-CoA => ADP + CoA + H+ | cytosol | 2.7.1.24 | ERR1022302.contigs.RAST.CDS.1537 | -
r0671: (R)-4-Phosphopantothenate:L-Cysteine Ligase Ec:6.3.2.5 | D-4-Phosphopantothenate + CTP + L-cysteine => N-((R)-4-Phosphopantothenoyl)-L-cysteine + CMP + H+ + Diphosphate | cytosol | 6.3.2.5 | ERR1022302.contigs.RAST.CDS.1588 | -